A KEGG organism pathway
Organism: Oceanotoga sp. DSM 15011 (Prokaryotes > Bacteria > Thermotogota > Oceanotoga)
The steps and any description are KEGG's general ones. This genome's genes are matched to them by orthology.
Only part of this genome's gene assignments is listed here.

Reactions:
  Acetaldehyde => Acetyl-CoA. Acetaldehyde + CoA + NAD+ <=> Acetyl-CoA + NADH + H+ (R00228, EC 1.2.1.10). Catalysed by acetaldehyde dehydrogenase / alcohol dehydrogenase: adhE (OF820_07100).
  Phenol => 4-Hydroxybenzoate. 4-Hydroxybenzoate <=> Phenol + CO2 (R01238, EC 4.1.1.61). Catalysed by flavin prenyltransferase: OF820_11860.
  1-Hydroxymethylnaphthalene => 1-Naphthaldehyde. 1-Hydroxymethylnaphthalene + NAD+ <=> 1-Naphthaldehyde + NADH + H+ (R06917, EC 1.1.1.1). Catalysed by acetaldehyde dehydrogenase / alcohol dehydrogenase: adhE.
  (2-Naphthyl)methanol => 2-Naphthaldehyde. (2-Naphthyl)methanol + NAD+ <=> 2-Naphthaldehyde + NADH + H+ (R06927, EC 1.1.1.1). Catalysed by acetaldehyde dehydrogenase / alcohol dehydrogenase: adhE.

The pathway described above: Degradation of aromatic compounds - Oceanotoga sp. DSM 15011
KEGG pathway ocs01220
Class: Pathway map
